Peptidoglycan biosynthesis in Gardnerella vaginalis
Subsystem of 2702.154 (emmamglass/Gardnerella_Pangenome), a genome-scale metabolic model of Gardnerella vaginalis. It holds 8 reactions and 12 genes.
The model file names no subsystems; reactions are grouped by the subsystem or pathway that their identifiers have in BiGG, VMH, KEGG or MetaCyc, so a group may be only a fragment of its pathway.
Gene identifiers with a prefix, such as cpy:Cphy_1337, appear to be sequence matches in KEGG and can belong to other species.

1. [Poly-N-Acetyl-D-Glucosaminyl-(1->4)-(N-Acetyl-D-Muramoylpentapeptide)]-Diphosphoundecaprenol:[N-Acetyl-D-Glucosaminyl-(1->4)-N-Acetyl-D-Muramoylpentapeptide]-Diphosphoundecaprenol Polysaccharidetransferase, EC 2.4.1.129
   Bactoprenyl diphosphate => Undecaprenyl-diphospho-N-acetylmuramoyl--N-acetylglucosamine-L-ala-D-glu-meso-2-6-diaminopimeloyl-D-ala-D-ala  (cytosol)
   Genes: cpy:Cphy_1337 or gvh:HMPREF9231_0015 or asol:BEN76_03690 or prr:AT705_15850 or ccl:Clocl_3308

2. Udp-N-Acetyl-D-Glucosamine:Undecaprenyl-Diphospho-N-Acetylmuramoyl-L-Alanyl-Gamma-D-Glutamyl-Meso-2,6-Diaminopimeloyl-D-Alanyl-D-Alanine 4-Beta-N-Acetylglucosaminlytransferase, EC 2.4.1.227
   UDP-N-acetylglucosamine + Undecaprenyl-diphospho-N-acetylmuramoyl-L-alanyl-D-glutamyl-meso-2-6-diaminopimeloyl-D-alanyl-D-alanine <=> Undecaprenyl-diphospho-N-acetylmuramoyl--N-acetylglucosamine-L-ala-D-glu-meso-2-6-diaminopimeloyl-D-ala-D-ala + UDP  (cytosol)
   Genes: lxy:O159_16300 or gvh:HMPREF9231_1083

3. Udp-N-Acetylmuramoyl-L-Alanyl-D-Glutamyl-L-Lysine:Alanyl-D-Alanine Ligase (Adp-Forming), EC 6.3.2.10
   UDP-N-acetylmuramoyl-L-alanyl-D-glutamyl-L-lysine + ATP + Ala-Ala <=> UDP-N-acetylmuramoyl-L-alanyl-D-glutamyl-L-lysyl-D-alanyl-D-alanine + ADP + Phosphate + H+  (cytosol)
   Genes: slac:SKTS_14590 or gvg:HMPREF0421_20470

4. Undecaprenyl-diphosphate phosphohydrolase, EC 3.6.1.27
   Bactoprenyl diphosphate + H2O => Phosphate + 2 H+ + Undecaprenylphosphate  (cytosol)
   Genes: lje:BUE77_02575

5. Udpmurac(Oyl-L-Ala-D-Gamma-Glu-L-Lys-D-Ala-D-Ala):Undecaprenyl-Phosphate Phospho-N-Acetylmuramoyl-Pentapeptide-Transferase, EC 2.7.8.13
   Undecaprenylphosphate + UDPMurAc(oyl-L-Ala-D-gamma-Glu-L-Lys-D-Ala-D-Ala) <=> MurAc(oyl-L-Ala-D-gamma-Glu-L-Lys-D-Ala-D-Ala)-diphospho- undecaprenol + UMP  (cytosol)
   Genes: gvh:HMPREF9231_1086

6. Udp-N-Acetylmuramoyl-L-Alanyl-Gamma-D-Glutamyl-Meso-2,6-Diaminopimeloyl-D-Alanyl-D-Alanine:Undecaprenyl-Phosphate Phospho-N-Acetylmuramoyl-Pentapeptide-Transferase, EC 2.7.8.13
   UDP-N-acetylmuramoyl-L-alanyl-D-glutamyl-6-carboxy-L-lysyl-D-alanyl- D-alanine + Undecaprenylphosphate <=> Undecaprenyl-diphospho-N-acetylmuramoyl-L-alanyl-D-glutamyl-meso-2-6-diaminopimeloyl-D-alanyl-D-alanine + UMP  (cytosol)
   Genes: gvh:HMPREF9231_1086

7. Udp-N-Acetyl-D-Glucosamine:N-Acetyl-Alpha-D-Muramyl(Oyl-L-Ala-Gamma-D-Glu-L-Lys-D-Ala-D-Ala)-Diphosphoundecaprenol 4-Beta-N-Acetylglucosaminlytransferase, EC 2.4.1.227
   UDP-N-acetylglucosamine + MurAc(oyl-L-Ala-D-gamma-Glu-L-Lys-D-Ala-D-Ala)-diphospho- undecaprenol <=> Undecaprenyl-diphospho-N-acetylmuramoyl-(N-acetylglucosamine)-L-alanyl-gamma-D-glutamyl-L-lysyl-D-alanyl-D-alanine + UDP  (cytosol)
   Genes: lxy:O159_16300 or gvh:HMPREF9231_1083

8. L-alanyl-tRNA:undecaprenyl-diphospho-N-acetylmuramoyl-(N-acetylglucosamine)-L-alanyl-gamma-D-glutamyl-L-lysyl-D-alanyl-D-alanine N6-alanyltransferase, EC 2.3.2.10
   Undecaprenyl-diphospho-N-acetylmuramoyl-(N-acetylglucosamine)-L-alanyl-gamma-D-glutamyl-L-lysyl-D-alanyl-D-alanine + L-Alanyl-tRNA <=> Undecaprenyl-diphospho-N-acetylmuramoyl-(N-acetylglucosamine)-L-alanyl-gamma-D-glutamyl-L-lysyl-(L-alanyl)-D-alanyl-D-alanine + H+ + tRNA(Ala)  (cytosol)
   Genes: gvh:HMPREF9231_1109

Genes: cpy:Cphy_1337, gvh:HMPREF9231_0015, asol:BEN76_03690, prr:AT705_15850, ccl:Clocl_3308, gvh:HMPREF9231_1086, slac:SKTS_14590, gvg:HMPREF0421_20470, lxy:O159_16300, gvh:HMPREF9231_1083, lje:BUE77_02575, gvh:HMPREF9231_1109